One subsystem of 556258.0 (lanl/friendlyNets), a genome-scale metabolic model of Bacteroides sp. D1: 18 reactions and 15 genes.
The model file names no subsystems; reactions are grouped by the subsystem or pathway that their identifiers have in BiGG, VMH, KEGG or MetaCyc, so a group may be only a fragment of its pathway.

1. ATP:D-mannose 6-phosphotransferase, EC 2.7.1.1, 2.7.1.7
   D-Mannose + ATP -> D-mannose-6-phosphate + ADP + H+  (cytosol)
   Genes: EEO51775.1

2. D-Mannose 6-phosphate 1,6-phosphomutase, EC 5.4.2.8
   D-mannose-6-phosphate <-> D-Mannose1-phosphate  (cytosol)
   Genes: EEO51378.1

3. GTP:alpha-D-mannose-1-phosphate guanylyltransferase, EC 2.7.7.13
   D-Mannose1-phosphate + GTP -> PPi + GDP-mannose  (cytosol)
   Genes: EEO49103.1 or EEO52082.2

4. GDP-mannose 4,6-hydro-lyase (GDP-4-dehydro-6-deoxy-D-mannose-forming), EC 4.2.1.47
   GDP-mannose -> H2O + GDP-4-dehydro-D-rhamnose  (cytosol)
   Genes: EEO49595.1 or EEO51233.1

5. GDP-L-fucose:NADP+ 4-oxidoreductase (3,5-epimerizing), EC 1.1.1.271
   GDP-L-fucose + NADP <-> NADPH + H+ + GDP-4-dehydro-D-rhamnose  (cytosol)
   Genes: EEO49594.1

6. GDP:D-mannose-1-phosphate guanylyltransferase, EC 2.7.7.22
   GDP + D-Mannose1-phosphate -> Phosphate + GDP-mannose  (cytosol)
   Genes: EEO49103.1 or EEO52082.2

7. D-mannose-6-phosphate aldose-ketose-isomerase, EC 5.3.1.8
   D-mannose-6-phosphate -> 6-O-phosphonato-beta-D-fructofuranose  (cytosol)

8. D-Fructose 1-phosphate D-glyceraldehyde-3-phosphate-lyase, EC 4.1.2.13
   D-fructose-1-phosphate <-> D-Glyceraldehyde + Glycerone-phosphate  (cytosol)
   Genes: EEO51943.1

9. L-Fuculose-1-phosphate lactaldehyde-lyase, EC 4.1.2.17
   L-Fuculose1-phosphate <-> L-Lactaldehyde + Glycerone-phosphate  (cytosol)
   Genes: EEO52170.1

10. L-Rhamnulose-1-phosphate lactaldehyde-lyase, EC 4.1.2.19
   L-Rhamnulose 1-phosphate <-> Glycerone-phosphate + L-Lactaldehyde  (cytosol)
   Genes: EEO50352.1

11. L-fucose aldose-ketose-isomerase, EC 5.3.1.25, 5.3.1.3
   L-Fucose <-> L-Fuculose  (cytosol)
   Genes: EEO52169.1

12. ATP:L-fuculose 1-phosphotransferase, EC 2.7.1.51
   L-Fuculose + ATP -> L-Fuculose1-phosphate + ADP + H+  (cytosol)
   Genes: EEO52171.1

13. D-Mannitol:NAD+ 2-oxidoreductase, EC 1.1.1.11, 1.1.1.124, 1.1.1.138
   D-Mannitol + NAD <-> NADH + H+ + D-Fructose  (cytosol)
   Genes: EEO50224.1

14. L-Rhamnose ketol-isomerase, EC 5.3.1.14
   L-Rhamnose <-> L-Rhamnulose  (cytosol)
   Genes: EEO50354.1

15. ATP:L-rhamnulose 1-phosphotransferase, EC 2.7.1.5
   L-Rhamnulose + ATP -> L-Rhamnulose 1-phosphate + ADP + H+  (cytosol)
   Genes: EEO50355.1

16. L-Rhamnose ketol-isomerase, EC 5.3.1.14
   beta-L-Rhamnose <-> L-Rhamnulose  (cytosol)
   Genes: EEO50354.1

17. L-Rhamnose ketol-isomerase, EC 5.3.1.14
   alpha-L-Rhamnose <-> L-Rhamnulose  (cytosol)
   Genes: EEO50354.1

18. ATP:D-fructose-1-phosphate 6-phosphotransferase, EC 2.7.1.56
   ATP + D-fructose-1-phosphate -> ADP + H+ + D-fructose-1,6-bisphosphate  (cytosol)

Subsystem: Fructose and mannose metabolism